645463.57.PATRIC.KEGGprot.bhi (csbl/cdifficile_diet_interactions), a genome-scale metabolic model of an organism or community that the file does not name: subsystems with one or two reactions
The model file names no subsystems; reactions are grouped by the subsystem or pathway that their identifiers have in BiGG, VMH, KEGG or MetaCyc, so a group may be only a fragment of its pathway.
Gene identifiers with a prefix, such as cby:CLM_3725, appear to be sequence matches in KEGG and can belong to other species.

Tropane, piperidine and pyridine alkaloid biosynthesis
- (E)-Cinnamoyl-CoA + PLCT <-> (R)-Phenyllactyl-CoA + H+ + (E)-Cinnamate in the cytosol. (E)-cinnamoyl-CoA:(R)-phenyllactate CoA-transferase (EC 2.8.3.17), encoded by cby:CLM_3725 or piv:NCTC13079_00074.

molybdenum cofactor biosynthesis
- Molybdopterin + ATP <-> 5'-O-{[({[(5aR,8R,9aR)-2-amino-4-oxo-6-sulfanyl-7-sulfido-3,5,5a,8,9a,10-hexahydro-4H-pyrano[3,2-g]pteridin-8-yl]methoxy}phosphinato)oxy]phosphinato}adenosine + PPi in the cytosol. ATP:molybdopterin adenylyltransferase (EC 2.7.7.75), encoded by pdc:CDIF630_01900 or psub:Pelsub_P1356.
- Molybdate + 5'-O-{[({[(5aR,8R,9aR)-2-amino-4-oxo-6-sulfanyl-7-sulfido-3,5,5a,8,9a,10-hexahydro-4H-pyrano[3,2-g]pteridin-8-yl]methoxy}phosphinato)oxy]phosphinato}adenosine + H+ <-> Mo-molybdopterin + AMP + H2O in the cytosol. Adenylyl-Molybdopterin:Molybdate Molybdate Transferase (Amp-Forming) (EC 2.10.1.1), encoded by lxl:KDY119_02433 or cdc:CD196_0962 or iva:Isova_2221 or aai:AARI_04680 or vsh:BSZ05_14525 or dde:Dde_3228.

Carotenoid biosynthesis
- Lycopene -> gamma-Carotene in the cytosol. Lycopene Beta-Cyclase (EC 5.5.1.19), encoded by ava:Ava_4521.

Caprolactam degradation
- N-Cyclohexylformamide + H+ <-> Cyclohexyl isocyanide + H2O in the cytosol. N-cyclohexylformamide hydro-lyase (EC 4.2.1.103), encoded by mey:TM49_15320 or sip:N597_07555.
- 2-Oxepanone + H2O -> 6-Hydroxyhexanoate + H+ in the cytosol. epsilon-Caprolactone lactonohydrolase (EC 3.1.1.-, 3.1.1.17), encoded by kphy:AOZ06_24390 or lmoi:VV02_16325.

glycerol degradation V
- Phosphoenolpyruvate + Glycerone -> Glycerone-phosphate + Pyruvate in the cytosol. Phosphoenolpyruvate:glycerone phosphotransferase (EC 2.7.1.121), encoded by aua:M673_19535 or alf:CFBP5473_16445 or mant:BHD05_11420.

Biosynthesis of ansamycins
- ribose-5-phosphate + Aminofructose 6-phosphate <-> Iminoerythrose 4-phosphate + Sedoheptulose7-phosphate in the cytosol. 1-deoxy-1-imino-D-erythrose 4-phosphate synthase (EC 2.2.1.1), encoded by rfa:A3L23_04943 or apv:Apar_0129 or cdf:CD630_23220 or cdf:CD630_34600 or cdf:CD630_34590 or cdf:CD630_23210.

Carbon fixation in photosynthetic organisms
- D-fructose-6-phosphate + Glyceraldehyde3-phosphate <-> D-Erythrose4-phosphate + D-Xylulose5-phosphate in the cytosol. Transketolase, Putative (EC 2.2.1.1), encoded by rfa:A3L23_04943 or apv:Apar_0129 or cdf:CD630_23220 or cdf:CD630_34600 or cdf:CD630_34590 or cdf:CD630_23210.
- Glycerone-phosphate + D-Erythrose4-phosphate <-> Sedoheptulose 1,7-bisphosphate in the cytosol. Sedoheptulose 1,7-Bisphosphate D-Glyceraldehyde-3-Phosphate-Lyase (EC 4.1.2.-, 4.1.2.13), encoded by cdc:CD196_0388 or cdc:CD196_2932.

Butirosin and neomycin biosynthesis
- NADPH + FMN + H+ <-> FMNH2 + NADP in the cytosol. FMN reductase (EC 1.5.1.-, 1.5.1.29, 1.5.1.38), encoded by bmur:ABE28_013650 or mpi:Mpet_2012 or bay:RBAM_004110 or fpa:FPR_06350.
- NAD + FMNH2 <-> NADH + FMN + H+ in the cytosol. FMNH2:NAD+ oxidoreductase (EC 1.5.1.-, 1.5.1.29, 1.5.1.39), encoded by mpi:Mpet_2012 or bay:RBAM_004110 or fpa:FPR_06350.

Biosynthesis of siderophore group nonribosomal peptides
- Isochorismate + H2O <-> 2,3-Dihydroxy-2,3-dihydrobenzoate + Pyruvate in the cytosol. Isochorismate pyruvate-hydrolase (EC 3.3.2.1), encoded by thp:BG95_01290.

S-methyl-5'-thioadenosine degradation III
- 5-Methylthioadenosine + H2O + H+ <-> 5'-Deoxy-5'-methylthioinosine + NH3 in the cytosol. S-Methyl-5'-Thioadenosine Amidohydrolase (EC 3.5.4.31), encoded by cdf:CD630_20820 or abao:BEQ56_08585 or barc:AOA65_0527 or cdc:CD196_2546 or cdc:CD196_1953.

superpathway of (Kdo)2-lipid A biosynthesis
- D-Ribulose5-phosphate <-> D-Arabinose5-phosphate in the cytosol. D-Arabinose-5-Phosphate Aldose-Ketose-Isomerase (EC 5.3.1.13), encoded by cdc:CD196_3443 or pdc:CDIF630_03312 or ncb:C0V82_16690.

Metabolism of xenobiotics by cytochrome P450
- Chloral hydrate + NADH + H+ <-> Trichloroethanol + H2O + NAD in the cytosol. Trichloroethanol:NAD+ oxidoreductase (EC 1.1.1.1), encoded by pfu:PF0075 or toc:Toce_0214.

Naphthalene degradation
- (2-Naphthyl)methanol + NAD <-> 2-Naphthaldehyde + NADH + H+ in the cytosol. Alcohol:Nad+ Oxidoreductase (EC 1.1.1.1), encoded by pfu:PF0075 or cdc:CD196_2753 or cdc:CD196_0353 or pdc:CDIF630_03291 or toc:Toce_0214.
- 1-Naphthalenemethanol + NAD <-> 1-Naphthaldehyde + NADH + H+ in the cytosol. 1-Hydroxymethylnaphthalene:Nad+ Oxidoreductase (EC 1.1.1.1), encoded by pfu:PF0075 or cdc:CD196_2753 or cdc:CD196_0353 or pdc:CDIF630_03291 or toc:Toce_0214.

Retinol metabolism
- Retinol + NAD <-> Retinal + NADH + H+ in the cytosol. Retinol Dehydrogenase (EC 1.1.1.1, 1.1.1.105), encoded by pfu:PF0075 or toc:Toce_0214.

Fatty acid elongation
- Palmitoyl-CoA + H2O -> Palmitate + CoA + H+ in the cytosol. Palmitoyl-Coa Deacylase (EC 3.1.2.2, 3.1.2.22), encoded by hhy:Halhy_3688 or rst:ATY39_10555.
- Acetyl-CoA + Butyryl-CoA <-> 3-Oxohexanoyl-CoA + CoA in the cytosol. Acetyl-Coa C-Acyltransferase, Putative / 3-Ketoacyl-Coa Thiolase, Putative (EC 2.3.1.16, 2.3.1.9), encoded by cdc:CD196_2758 or cdf:CD630_10590 or cdc:CD196_2517.

pyruvate fermentation to acetate and lactate I
- NAD + CoA + Pyruvate <-> NADH + CO2 + Acetyl-CoA in the cytosol. Pyruvate Dehydrogenase (EC 1.2.1.-, 1.2.1.M10, 1.2.4.1), encoded by lgo:JCM16774_1759 or cdc:CD196_0039 or cdc:CD196_0040 or lhf:JCM16775_0837 or cdc:CD196_0669.

trehalose degradation I (low osmolarity)
- H2O + Trehalose 6-phosphate <-> beta-D-Glucose + beta-D-Glucose 6-phosphate in the cytosol. R06113 (EC 3.2.1.122, 3.2.1.93), encoded by cdc:CD196_2883 or pdc:CDIF630_01494 or cdc:CD196_2354 or cdc:CD196_2847 or elp:P12B_c3817 or cdf:CD630_08640.

Biosynthesis of vancomycin group antibiotics
- (S)-4-Hydroxymandelate + FMN <-> 4-Hydroxybenzoylformate + FMNH2 in the cytosol. rxn04482, encoded by cdc:CD196_2228 or cdc:CD196_1125.

enterobacterial common antigen biosynthesis
- Undecaprenylphosphate + UDP-N-acetylglucosamine <-> Undecaprenyl diphospho N-acetyl-glucosamine + UMP in the cytosol. Udp-N-Acetyl-D-Glucosamine:Undecaprenyl-Phosphate N-Acetyl-D-Glucosamine Phosphotransferase (EC 2.7.8.33), encoded by pdc:CDIF630_01367.

Inositol phosphate metabolism
- (+)-chiro-inositol + NAD <-> (2R,3R,4S,5S,6R)-2,3,4,5,6-pentahydroxycyclohexanone + NADH + H+ in the cytosol. D-Chiro-Inositol:Nad+ Oxidoreductase (EC 1.1.1.18, 1.1.1.369), encoded by str:Sterm_4008 or phy:AJ81_08215.
- scyllo-Inositol + NADP <-> NADPH + H+ + 2-Inosose in the cytosol. scyllo-inositol:NADP+ oxidoreductase (EC 1.1.1.-, 1.1.1.371), encoded by cdc:CD196_2699.

dTDP-3-acetamido-alpha-D-fucose biosynthesis
- dTDP-3-amino-3,6-dideoxy-alpha-D-galactopyranose + 2-Oxoglutarate <-> TDP-3-keto-6-deoxy--alphaD-galactose + L-Glutamate in the cytosol. Dtdp-3-Amino-3,6-Dideoxy-Alpha-D-Galactopyranose:2-Oxoglutarate Aminotransferase (EC 2.6.1.90), encoded by ag:AAS55722.
- dTDP-4-oxo-6-deoxy-D-glucose <-> TDP-3-keto-6-deoxy--alphaD-galactose in the cytosol. Dtdp-4-Dehydro-6-Deoxy-Alpha-D-Glucopyranose:Dtdp-3-Dehydro-6-Deoxy-Alpha-D-Galactopyranose Isomerase (EC 5.3.2.3), encoded by ag:AAS55720.

Ether lipid metabolism
- Plasmenylethanolamine + H2O <-> Aminoethanol + 2-Acyl-1-(1-alkenyl)-sn-glycero-3-phosphate + H+ in the cytosol. R07385 (EC 3.1.4.4), encoded by dex:HWD60_04795.

acetyl-CoA fermentation to butanoate II
- 3-Hydroxybutanoyl-CoA + NADP <-> Acetoacetyl-CoA + NADPH + H+ in the cytosol. (S)-3-Hydroxybutanoyl-CoA:NADP+ oxidoreductase (EC 1.1.1.157, 1.1.1.36), encoded by cdf:CD630_10580.

superpathway of cytosolic glycolysis (plants), pyruvate dehydrogenase and TCA cycle
- NAD + CoA + 2-Oxoglutarate <-> NADH + CO2 + Succinyl-CoA in the cytosol. 2-Oxoglutarate dehydrogenase complex (EC 1.2.1.M9, 1.2.4.2, 1.8.1.4), encoded by cdc:CD196_0040 or cdc:CD196_0669.

Sphingolipid metabolism
- Sulfatide + H2O <-> Sulfate + H+ + Cerebroside in the cytosol. Sulfatide sulfohydrolase (EC 3.1.6.1, 3.1.6.8), encoded by vir:X953_15095.
- Cerebroside + 5-acetamido-3,5-dideoxy-D-glycero-beta-D-galacto-non-2-ulopyranosonate <-> GM4 + H2O in the cytosol. Acylneuraminyl hydrolase (EC 3.2.1.18), encoded by tpyo:X956_00875.

N-Glycan biosynthesis
- GDP-mannose + Dolichyl phosphate + H+ <-> Dolichyl phosphate D-mannose + GDP in the cytosol. GDPmannose:dolichyl-phosphate O-beta-D-mannosyltransferase (EC 2.4.1.83), encoded by hals:D7D81_14135 or clg:Calag_0379.

Steroid hormone biosynthesis
- Estrone 3-sulfate + H2O -> Estrone + Sulfate + H+ in the cytosol. Estrone 3-sulfate sulfohydrolase (EC 3.1.6.1, 3.1.6.2), encoded by vir:X953_15095.

Carbon fixation pathways in prokaryotes
- Corrinoid + H+ + 5-Methyltetrahydrofolate <-> Methylcorrinoid + Tetrahydrofolate in the cytosol. 5-Methyltetrahydrofolate:Corrinoid Co-Methyltransferase (EC 2.1.1.-, 2.1.1.258, 2.3.1.169), encoded by cdf:CD630_07270.
- Succinyl-CoA + L-Malate <-> Malyl-CoA + Succinate in the cytosol. Succinyl-Coa:Malate Coa-Transferase (EC 2.8.3.-, 2.8.3.22), encoded by cau:Caur_0178.

Steroid degradation
- 1,4-Androstadiene-3,17-dione + NADH + O2 + H+ -> 9alpha-Hydroxyandrosta-1,4-diene-3,17-dione + H2O + NAD in the cytosol. Androsta-1,4-Diene-3,17-Dione,Nadh:Oxygen Oxidoreductase (9Alpha-Hydroxylating) (EC 1.14.13.142), encoded by gmr:GmarT_59890.

cyanate degradation
- H+ + H2CO3 <-> H2O + CO2 in the cytosol. Carbonic acid hydro-lyase (EC 4.2.1.1), encoded by aza:AZKH_0511 or cdf:CD630_22130.

vancomycin resistance I
- ATP + D-Alanine + D-Lactate <-> (2R)-2-(D-Alanyloxy)propanoic acid + ADP + Phosphate in the cytosol. D-Alanine:(R)-Lactate Ligase (Adp-Forming) (EC 6.1.2.1), encoded by efa:EF2294.

Biosynthesis of 12-, 14- and 16-membered macrolides
- dTDP-L-mycarose + Demethyllactenocin <-> Demethylmacrocin + dTDP in the cytosol. Dtdp-L-Mycarose:Demethyllactenocin 4'-O-Alpha-Mycarosyltransferase (EC 2.4.1.-), encoded by ag:AAD41824.

Arachidonic acid metabolism
- 15(S)-HPETE + 2 GSH -> 15(S)-HETE + H2O + Oxidized glutathione in the cytosol. Glutathione: 15-HPETE oxidoreductase (EC 1.11.1.9), encoded by hyh:D3Y59_01250.
- 5(S)-HPETE + 2 GSH -> 5-HETE + H2O + Oxidized glutathione in the cytosol. Glutathione: 5-HPETE oxidoreductase (EC 1.11.1.9), encoded by hyh:D3Y59_01250.

Aminoacyl-tRNA biosynthesis
- Glu-tRNA(Gln) + H2O + ATP + L-Glutamine <-> Gln-tRNA(Gln) + ADP + Phosphate + L-Glutamate + H+ in the cytosol. Glu-Trna(Gln):L-Glutamine Amido-Ligase(Adp-Forming) (EC 6.3.5.7), encoded by meth:MBMB1_0186.

nylon-6 oligomer degradation
- N-(6-Aminohexanoyl)-6-aminohexanoate + H2O <-> 2 Epsilcapramine in the cytosol. N-(6-Aminohexanoyl)-6-aminohexanoate amidohydrolase (EC 3.5.1.46), encoded by arr:ARUE_c40930.

Phosphonate and phosphinate metabolism
- Ciliatine + Pyruvate <-> Phosphonoacetaldehyde + L-Alanine in the cytosol. (2-Aminoethyl)phosphonate:pyruvate aminotransferase (EC 2.6.1.37), encoded by cdc:CD196_0687.
- Phosphonoacetaldehyde + H2O -> Phosphate + H+ + Acetaldehyde in the cytosol. 2-Phosphonoacetaldehyde phosphonohydrolase (EC 3.11.1.1), encoded by cdc:CD196_2693.

Xylene degradation
- 2-Hydroxy-5-methyl-cis,cis-muconic semialdehyde + H2O -> 2-Hydroxy-cis-hex-2,4-dienoate + Formate + H+ in the cytosol. 2-Hydroxy-5-methyl-cis,cis-muconic-semialdehyde formylhydrolase (EC 3.7.1.9), encoded by pnp:IJ22_48610.

citrate lyase activation
- ATP + Dephospho-CoA <-> 2'-(5''-triphosphoribosyl)-3'-dephospho-CoA + Adenine in the cytosol. Atp:3'-Dephospho-Coa 5-Triphosphoribosyltransferase (EC 2.4.2.52, 2.7.8.25), encoded by auh:AWM75_07060.

C5-Branched dibasic acid metabolism
- S-Citramalate + Succinyl-CoA <-> L-Citramalyl-CoA + Succinate in the cytosol. Succinyl-CoA:citramalate CoA-transferase (EC 2.8.3.7), encoded by cau:Caur_0178.

Geraniol degradation
- 3-Hydroxy-3-(4-methylpent-3-en-1-yl)glutaryl-CoA <-> 7-Methyl-3-oxo-6-octenoyl-CoA + Acetate in the cytosol. 3-Hydroxy-3-(4-Methylpent-3-En-1-Yl)Glutaryl-Coa Acetate-Lyase (7-Methyl-3-Oxooct-6-Enoyl-Coa-Forming) (EC 4.1.3.26, 4.1.3.4), encoded by cdc:CD196_0747.

poly(ribitol phosphate) wall teichoic acid biosynthesis I (B. subtilis)
- Undecaprenyl diphospho N-acetyl-glucosamine + UDP-N-acetyl-D-mannosamine <-> N-Acetyl-beta-D-mannosaminyl-1,4-N-acetyl-D- glucosaminyldiphosphoundecaprenol + UDP in the cytosol. Udp-N-Acetyl-D-Mannosamine:N-Acetyl-Beta-D-Glucosaminyldiphosphoundecaprenol Beta-1,4-N-Acetylmannosaminyltransferase (EC 2.4.1.187), no gene assigned.

L-lysine biosynthesis I
- Pyruvate + L-Aspartate4-semialdehyde -> Dihydrodipicolinate + 2 H2O + H+ in the cytosol. L-Aspartate-4-Semialdehyde Hydro-Lyase (Adding Pyruvate And Cyclizing) (EC 4.2.1.52), no gene assigned.

nitrate reduction I (denitrification)
- Nitrite [extracellular] + Nitrate [extracellular] <-> Nitrite [cytosol] + Nitrate [cytosol]. Trans-Rxn0-239.Cp, no gene assigned.

mevalonate pathway II (archaea)
- H+ + 5-phosphomevalonate -> H2O + CO2 + Isopentenyl phosphate in the cytosol. phosphomevalonate decarboxylase, no gene assigned.

4-aminophenol degradation
- H2O + H+ + p-Aminophenol <-> NH3 + Quinol in the cytosol. benzene-1,4-diol synthase (EC 3.5.4.-), no gene assigned.

ATP biosynthesis
- H2O [extracellular] + ATP [cytosol] + 3 H+ [extracellular] <-> ADP [cytosol] + Phosphate [cytosol] + 4 H+ [cytosol]. Coupling Factors (F0, F1 And Cf1) (EC 3.6.3.14, 7.1.2.2), no gene assigned.

iron reduction and absorption
- 2 Fe2+ [extracellular] <-> 2 Fe2+ [cytosol]. RXN-9458.ce, no gene assigned.

assimilatory sulfate reduction II
- 6 Oxidized-ferredoxins + 3 H2O + H2S <-> 6 Reduced-ferredoxins + 6 H+ + Sulfite in the cytosol. SULFITE-REDUCTASE-FERREDOXIN-RXN (EC 1.8.7.1), no gene assigned.

L-methionine biosynthesis IV (archaea)
- 3 H+ + H2S + L-Aspartate4-semialdehyde + 2 Reduced-ferredoxins <-> H2O + Homocysteine + 2 Oxidized-ferredoxins in the cytosol. rxn41427_c (EC 2.8.1.m), no gene assigned.

1,3-propanediol biosynthesis (engineered)
- D-Glucose [extracellular] + H+ [extracellular] <-> D-Glucose [cytosol] + H+ [cytosol]. D-glucose transport in via proton symport, no gene assigned.